blankName (saracardoso/Metabolic_Models): Thiamine metabolism
Organism: Homo sapiens
6 reactions and 3 genes.

1. MAR08744
   H2O + thiamin-PP → H+ + Pi + thiamin-P  (mitochondria)
   Genes: NTPCR
   KEGG R00615; MetaNetX MNXR104756

2. MAR04204, EC 2.7.6.2
   ATP + thiamin → AMP + H+ + thiamin-PP  (cytosol)
   Genes: TPK1
   Rhea 11577, 11576; KEGG R00619; MetaNetX MNXR104886

3. MAR04206, EC 2.7.6.2
   ATP + thiamin-PP → ADP + thiamin-PPP  (cytosol)
   Genes: TPK1
   Rhea 11241, 11240; KEGG R00616; MetaNetX MNXR104888

4. MAR04207, EC 3.6.1.28
   H2O + thiamin-PPP → H+ + Pi + thiamin-PP  (cytosol)
   Genes: THTPA
   Rhea 11745, 11744; KEGG R00618; MetaNetX MNXR104825

5. MAR04208, EC 3.6.1.15
   H2O + thiamin-PP → H+ + Pi + thiamin-P  (cytosol)
   Genes: NTPCR
   KEGG R00615; MetaNetX MNXR104756

6. MAR08748
   H2O + thiamin-P → Pi + thiamin  (cytosol)
   KEGG R02135; MetaNetX MNXR104823 Closed in the default model.